One subsystem of AGORA2 Bacillus cereus AH187 F4810 72, a genome-scale metabolic model of Bacillus cereus AH187 F4810 72, version 2.01: 24 reactions and 24 genes.

1. aconitase (half-reaction A, Citrate hydro-lyase), EC 4.2.1.3
   Citrate <-> cis-Aconitate + H2O  (cytosol)
   Genes: 6666666.58844.peg.3810 and 6666666.58844.peg.3810

2. aconitase (half-reaction B, Isocitrate hydro-lyase), EC 4.2.1.3
   cis-Aconitate + H2O <-> Isocitrate  (cytosol)
   Genes: 6666666.58844.peg.3810 and 6666666.58844.peg.3810

3. Isocitrate Dehydrogenase (NADP), EC 1.1.1.42
   Isocitrate + NADP+ -> 2-Oxoglutarate + CO2 + NADPH  (cytosol)
   Genes: 405534.9.282_7.peg or 405534.9.4902_7.peg

4. 2-oxoglutarate synthase (rev), EC 1.2.7.3
   CO2 + Reduced ferredoxin + Succinyl-CoA <-> 2-Oxoglutarate + CoA + Oxidized ferredoxin + H+  (cytosol)
   Genes: 405534.9.4009_14.peg

5. 2-oxoglutarate dehydrogenase, EC 1.2.4.2
   2-Oxoglutarate + H+ + Thiamine diphosphate -> 3-Carboxy-1-hydroxypropyl-ThPP + CO2  (cytosol)
   Genes: 405534.9.1604_12.peg or 405534.9.1605_11.peg

6. 3-Carboxy-1-hydroxypropyl-ThPP:lipoamide, EC 1.2.4.2
   3-Carboxy-1-hydroxypropyl-ThPP + lipoamide <-> S-Succinyldihydrolipoamide + Thiamine diphosphate  (cytosol)
   Genes: 405534.9.1604_12.peg or 405534.9.1605_11.peg

7. Isocitrate lyase, EC 4.1.3.1
   Isocitrate -> glyoxylate + Succinate  (cytosol)
   Genes: 405534.9.1470_41.peg

8. succinate dehydrogenase
   FAD + Succinate -> FADH2 + Fumarate  (cytosol)
   Genes: 6666666.58844.peg.4800 and 6666666.58844.peg.4802 and 6666666.58844.peg.4801

9. fumarate reductase, EC 1.3.99.1
   Fumarate + Ubiquinol-8 -> Ubiquinone-8 + Succinate  (cytosol)

10. succinate dehydrogenase (irreversible), EC 1.3.5.2
   Ubiquinone-8 + Succinate -> Fumarate + Ubiquinol-8  (cytosol)
   Genes: 405534.9.4826_28.peg or 405534.9.4827_27.peg or 405534.9.4828_32.peg

11. Fumarase, EC 4.2.1.2
   Fumarate + H2O <-> L-malate  (cytosol)
   Genes: 405534.9.2064_36.peg or 405534.9.772_34.peg

12. (S)-Malate:FAD oxidoreductase, irreversible
   FAD + L-malate -> FADH2 + Oxaloacetate  (cytosol)
   Genes: 6666666.58844.peg.3192

13. Malate Dehydrogenase, EC 1.1.1.299, 1.1.1.37
   L-malate + NAD+ <-> H+ + NADH + Oxaloacetate  (cytosol)
   Genes: 405534.9.4901_38.peg

14. Oxaloacetate synthase, reversible, EC 2.3.3.1, 2.3.3.3, 4.1.3.7
   Citrate + CoA + H+ <-> Acetyl-CoA + H2O + Oxaloacetate  (cytosol)
   Genes: 405534.9.4903.peg

15. phosphoenolpyruvate carboxykinase, EC 4.1.1.49
   ATP + Oxaloacetate -> ADP + CO2 + Phosphoenolpyruvate  (cytosol)
   Genes: 405534.9.5084_20.peg

16. Malate dehydrogenase (ubiquinone 8 as acceptor), EC 1.1.5.4
   L-malate + Ubiquinone-8 -> Oxaloacetate + Ubiquinol-8  (cytosol)
   Genes: 405534.9.3199_40.peg

17. Malate dehydrogenase (menaquinone 8 as acceptor), EC 1.1.5.4
   L-malate + Menaquinone 8 -> Menaquinol 8 + Oxaloacetate  (cytosol)
   Genes: 405534.9.3199_40.peg

18. malic enzyme (NAD), EC 1.1.1.38
   L-malate + NAD+ -> CO2 + NADH + Pyruvate  (cytosol)
   Genes: 6666666.58844.peg.2102

19. pyruvate carboxylase, EC 6.4.1.1
   ATP + Bicarbonate + Pyruvate -> ADP + H+ + Oxaloacetate + phosphate  (cytosol)
   Genes: 6666666.58844.peg.4231

20. succinate dehydrogenase (irreversible) (menaquinone8)
   Menaquinone 8 + Succinate -> Fumarate + Menaquinol 8  (cytosol)
   Genes: 405534.9.4826_28.peg or 405534.9.4827_27.peg or 405534.9.4828_32.peg

21. succinyl-CoA synthetase (ADP-forming), EC 6.2.1.5
   ATP + CoA + Succinate <-> ADP + phosphate + Succinyl-CoA  (cytosol)
   Genes: 405534.9.4071_20.peg or 405534.9.4072_21.peg

22. succinyl-CoA:enzyme N6-(dihydrolipoyl)lysine S-succinyltransferase, irreversible
   dihydrolipoamide + Succinyl-CoA -> S-Succinyldihydrolipoamide + CoA  (cytosol)
   Genes: 405534.9.1604_12.peg or 405534.9.1605_11.peg

23. Citrate Lyase, EC 4.1.3.6
   Citrate -> Acetate + Oxaloacetate  (cytosol)

24. succinate dehyrdogenase, EC 1.3.99.1
   FADH2 + Ubiquinone-8 <-> FAD + Ubiquinol-8  (cytosol)
   Genes: (6666666.58844.peg.4800 and 6666666.58844.peg.4801) or 6666666.58844.peg.4802

Subsystem: Citric acid cycle